m9-EX_glc_e7.44-controlContext_Model (extrevaro/e-merlin): Lysine metabolism
Organism: Pseudomonas putida KT2440
15 reactions and 17 genes.
The model file names no subsystems; reactions are grouped by the subsystem or pathway that their identifiers have in BiGG, VMH, KEGG or MetaCyc, so a group may be only a fragment of its pathway.

reaction | equation | compartment | EC | gene rule | PMID
1PPDCRc: L PipecolateNADP 2 oxidoreductase | Delta1-Piperideine-2-carboxylate + H+ + Nicotinamide adenine dinucleotide phosphate - reduced → L-pipecolic acid; piperidine-2-carboxylic acid + Nicotinamide adenine dinucleotide phosphate | cytosol | 1.5.1.1, 1.5.1.21, 1.5.1.25 | PP_3591 | -
LPCOXc: L Pipecolateoxygen 1 6 oxidoreductase | L-pipecolic acid; piperidine-2-carboxylic acid + O2 → H+ + Hydrogen peroxide + 2,3,4,5-Tetrahydropyridine-2-carboxylate | cytosol | 1.5.3.7 | PP_5257 | -
LYSMO: Lysine oxygenase | L-Lysine + O2 → 5-Aminopentanamide + CO2 + H+ + H2O | cytosol | 1.13.12.2 | PP_0383 | -
APENTAMAH2: 5 aminopentanamide amidohydrolase | 5-Aminopentanamide + H+ + H2O → 5-Aminopentanoate + Ammonium | cytosol | - | PP_0382 | -
APTNAT: 5-aminopentanoate:2-oxoglutarate aminotransferase | 5-Aminopentanoate + 2-Oxoglutarate ⇌ L-Glutamate + 5-Oxopentanoate | cytosol | 2.6.1.48 | PP_0214 | -
OXPTNDH: Glutarate-semialdehyde:NAD+ oxidoreductase | H2O + Nicotinamide adenine dinucleotide + 5-Oxopentanoate ⇌ Glutarate + 2 H+ + Nicotinamide adenine dinucleotide - reduced | cytosol | 1.2.1.20 | PP_0213 | -
GLUTARH: Glutarate hydroxylase | 2-Oxoglutarate + Glutarate + O2 → CO2 + Succinate + (S)-2-Hydroxyglutarate | cytosol | - | PP_2909 | -
LYSRC: Lysine racemase | L-Lysine ⇌ D-Lysine | cytosol | 5.1.1.5, 5.1.1.9 | PP_3722 | -
DLYSAD: D Amino acid dehydrogenase | Flavin adenine dinucleotide oxidized + H2O + D-Lysine → 6-Amino-2-oxohexanoate + Flavin adenine dinucleotide reduced + Ammonium | cytosol | - | PP_2246 or PP_3596 or PP_4434 or PP_5270 | -
DLYSOXGAT: D Lysine2 oxoglutarate aminotransferase | 2-Oxoglutarate + D-Lysine ⇌ 6-Amino-2-oxohexanoate + D-Glutamate | cytosol | - | PP_3590 | -
DLYSPYRAT: D Lysinepyruvate aminotransferase | D-Lysine + Pyruvate ⇌ 6-Amino-2-oxohexanoate + D-Alanine | cytosol | - | PP_3590 | -
OXOADLR: 2 Oxoadipatelipoamde 2 oxidoreductase decarboxylating and acceptor succinylating | 2 Oxoadipate C6H6O5 + H+ + Lipoamide C8H15NOS2 → S-Glutaryldihydrolipoamide + CO2 | cytosol | 1.2.4.2 | PP_4188 | -
GLCOASYNT: Glutaryl CoAdihydrolipoamide S succinyltransferase | S-Glutaryldihydrolipoamide + Coenzyme A → Dihydrolipoamide C8H17NOS2 + Glutaryl-CoA mitochondria | cytosol | 2.3.1.61 | PP_4189 | -
GLUTCOADHc: Glutaryl-CoA dehydrogenase (citosol) | Flavin adenine dinucleotide oxidized + Glutaryl-CoA mitochondria + H+ → Crotonoyl-CoA + CO2 + Flavin adenine dinucleotide reduced | cytosol | 1.3.8.6, 1.3.99.7 | PP_0158 | -
AASAD3: L-aminoadipate-semialdehyde dehydrogenase (NADH) | L 2 Aminoadipate 6 semialdehyde C6H11NO3 + H2O + Nicotinamide adenine dinucleotide → L 2 Aminoadipate C6H10NO4 + 2 H+ + Nicotinamide adenine dinucleotide - reduced | cytosol | 1.2.1.31 | PP_5258 | -

Genes: PP_3591, PP_0382, PP_0214, PP_2246, PP_3596, PP_4434, PP_5270, PP_3590, PP_4189, PP_0158, PP_5257, PP_0383, PP_3722, PP_4188, PP_0213, PP_2909, PP_5258